BiGGr 562_58214: Transport, Inner Membrane (part 1 of 2)
Organism: Escherichia coli (genome 562.58214)
301 reactions and 264 genes.
The model file names no subsystems; reactions are grouped by the subsystem or pathway that their identifiers have in BiGG, VMH, KEGG or MetaCyc, so a group may be only a fragment of its pathway.

1. sucrose transport via PEP:Pyr  (periplasm) (SUCptspp)
   phosphonatoenolpyruvate [cytosol] + sucrose [periplasm] -> pyruvate [cytosol] + sucrose 6(F)-phosphate(2-) [cytosol]
   Genes: FOMECMBE_04226 and FOMECMBE_04228 and FOMECMBE_04227 and FOMECMBE_04215

2. pyruvate reversible transport via proton symport (periplasm) (PYRt2rpp)
   hydron [periplasm] + pyruvate [periplasm] <-> hydron [cytosol] + pyruvate [cytosol]

3. 2-oxoglutarate reversible transport via symport (periplasm) (AKGt2rpp)
   2-oxoglutarate(2-) [periplasm] + hydron [periplasm] <-> 2-oxoglutarate(2-) [cytosol] + hydron [cytosol]
   Genes: FOMECMBE_04056

4. L-tryptophan reversible transport via proton symport (periplasm) (TRPt2rpp)
   hydron [periplasm] + L-tryptophan zwitterion [periplasm] <-> hydron [cytosol] + L-tryptophan zwitterion [cytosol]
   Genes: FOMECMBE_03447 or FOMECMBE_02875 or FOMECMBE_02084

5. L-tyrosine reversible transport via proton symport (periplasm) (TYRt2rpp)
   hydron [periplasm] + L-tyrosine [periplasm] <-> hydron [cytosol] + L-tyrosine [cytosol]
   Genes: FOMECMBE_00211 or FOMECMBE_02084

6. L-arabinose transport via proton symport (periplasm) (ARBt2rpp)
   aldehydo-L-arabinose [periplasm] + hydron [periplasm] <-> aldehydo-L-arabinose [cytosol] + hydron [cytosol]
   Genes: FOMECMBE_03827

7. L-arabinose transport via proton antiport (periplasm) (ARBt3ipp)
   aldehydo-L-arabinose [cytosol] + hydron [periplasm] -> aldehydo-L-arabinose [periplasm] + hydron [cytosol]
   Genes: FOMECMBE_00562

8. L-arabinose transport via ABC system (periplasm) (ARBabcpp), EC 3.6.3.17
   aldehydo-L-arabinose [periplasm] + ATP(4-) [cytosol] + H2O [cytosol] -> ADP(3-) [cytosol] + aldehydo-L-arabinose [cytosol] + hydron [cytosol] + phosphate [cytosol]
   Genes: FOMECMBE_00219 and FOMECMBE_00217 and FOMECMBE_00218

9. adenine transport via proton symport (reversible) (periplasm) (ADEt2rpp)
   adenine [periplasm] + hydron [periplasm] <-> adenine [cytosol] + hydron [cytosol]
   Genes: FOMECMBE_02949 or FOMECMBE_02870 or FOMECMBE_02929

10. allantoin transport in via proton symport (periplasm) (ALLTNt2rpp)
   1-(5-hydroxy-2-oxo-2,3-dihydroimidazol-4-yl)urea [periplasm] + hydron [periplasm] <-> 1-(5-hydroxy-2-oxo-2,3-dihydroimidazol-4-yl)urea [cytosol] + hydron [cytosol]
   Genes: FOMECMBE_01612

11. L-asparagine reversible transport via proton symport (periplasm) (ASNt2rpp)
   L-asparagine [periplasm] + hydron [periplasm] <-> L-asparagine [cytosol] + hydron [cytosol]
   Genes: FOMECMBE_00637

12. L-fucose transport via proton symport (periplasm) (FUCtpp)
   alpha-L-fucose [periplasm] + hydron [periplasm] <-> alpha-L-fucose [cytosol] + hydron [cytosol]
   Genes: FOMECMBE_03867

13. D-galactarte transport via proton symport, reversible (periplasm) (GALCTt2rpp)
   galactarate(2-) [periplasm] + hydron [periplasm] <-> galactarate(2-) [cytosol] + hydron [cytosol]
   Genes: FOMECMBE_03879 or FOMECMBE_03481

14. acetate reversible transport via proton symport (periplasm) (ACt2rpp)
   acetate [periplasm] + hydron [periplasm] <-> acetate [cytosol] + hydron [cytosol]
   Genes: FOMECMBE_02182

15. 2-dehydro-3-deoxy-D-gluconate transport via proton symport, reversible (periplasm) (DDGLCNt2rpp)
   2-dehydro-3-deoxy-D-gluconate [periplasm] + hydron [periplasm] <-> 2-dehydro-3-deoxy-D-gluconate [cytosol] + hydron [cytosol]
   Genes: FOMECMBE_02683

16. L-carnitine outward transport (H+ antiport) (CRNt2rpp)
   (R)-carnitine [periplasm] + hydron [periplasm] <-> (R)-carnitine [cytosol] + hydron [cytosol]
   Genes: FOMECMBE_02469

17. D-carnitine outward transport (H+ antiport) (CRNDt2rpp)
   (S)-carnitine [periplasm] + hydron [periplasm] <-> (S)-carnitine [cytosol] + hydron [cytosol]
   Genes: FOMECMBE_02469

18. L-carnitine/D-carnitine antiporter (periplasm) (CRNt8pp)
   (S)-carnitine [cytosol] + (R)-carnitine [periplasm] -> (S)-carnitine [periplasm] + (R)-carnitine [cytosol]
   Genes: FOMECMBE_02152

19. D-carnitine transport via ABC system (periplasm) (CRNDabcpp)
   ATP(4-) [cytosol] + (S)-carnitine [periplasm] + H2O [cytosol] -> ADP(3-) [cytosol] + (S)-carnitine [cytosol] + hydron [cytosol] + phosphate [cytosol]
   Genes: FOMECMBE_03986 and FOMECMBE_03988 and FOMECMBE_03987

20. cronobetaine outward transport (H+ antiport) (CTBTt2rpp)
   (E)-4-(trimethylammonio)but-2-enoate [periplasm] + hydron [periplasm] <-> (E)-4-(trimethylammonio)but-2-enoate [cytosol] + hydron [cytosol]
   Genes: FOMECMBE_02469

21. phenylacetaldehyde reversible transport via proton symport (periplasm) (PACALDt2rpp)
   hydron [periplasm] + phenylacetaldehyde [periplasm] <-> hydron [cytosol] + phenylacetaldehyde [cytosol]

22. L-lactate reversible transport via proton symport (periplasm) (L_LACt2rpp)
   hydron [periplasm] + (S)-lactate [periplasm] <-> hydron [cytosol] + (S)-lactate [cytosol]
   Genes: FOMECMBE_02998 or FOMECMBE_03629

23. L-idonate transport via proton symport, reversible (periplasm) (IDONt2rpp), EC 3.6.3
   hydron [periplasm] + L-idonate [periplasm] <-> hydron [cytosol] + L-idonate [cytosol]
   Genes: FOMECMBE_02317

24. Indole transport via proton symport, irreversible (periplasm) (INDOLEt2pp)
   hydron [cytosol] + 3H-indole [cytosol] -> hydron [periplasm] + 3H-indole [periplasm]
   Genes: FOMECMBE_03350 and FOMECMBE_03351 and FOMECMBE_03562

25. succinate transport via proton symport (2 H) (periplasm) (SUCCt2_2pp)
   2 hydron [periplasm] + succinate(2-) [periplasm] -> 2 hydron [cytosol] + succinate(2-) [cytosol]
   Genes: FOMECMBE_03074 or FOMECMBE_02182

26. L-proline reversible transport via proton symport (periplasm) (PROt2rpp)
   hydron [periplasm] + L-proline [periplasm] <-> hydron [cytosol] + L-proline [cytosol]
   Genes: FOMECMBE_02469 or FOMECMBE_01727

27. D-fructuronate transport via proton symport, reversible (periplasm) (FRUURt2rpp)
   D-fructofuranuronate [periplasm] + hydron [periplasm] <-> D-fructofuranuronate [cytosol] + hydron [cytosol]
   Genes: FOMECMBE_02285

28. D-glycerate transport via proton symport, reversible (periplasm) (GLYCAt2rpp)
   D-glycerate [periplasm] + hydron [periplasm] <-> D-glycerate [cytosol] + hydron [cytosol]
   Genes: FOMECMBE_03481 or FOMECMBE_03879

29. L-glutamate transport via proton symport, reversible (periplasm) (GLUt2rpp)
   L-glutamate(1-) [periplasm] + hydron [periplasm] <-> L-glutamate(1-) [cytosol] + hydron [cytosol]
   Genes: FOMECMBE_02498

30. 4-aminobutyrate/glutamate antiport (periplasm) (GLUABUTt7pp)
   gamma-aminobutyric acid [cytosol] + L-glutamate(1-) [periplasm] <-> gamma-aminobutyric acid [periplasm] + L-glutamate(1-) [cytosol]
   Genes: FOMECMBE_00598

31. 4-aminobutyrate transport in via proton symport (periplasm) (ABUTt2pp)
   gamma-aminobutyric acid [periplasm] + hydron [periplasm] -> gamma-aminobutyric acid [cytosol] + hydron [cytosol]
   Genes: FOMECMBE_04004

32. 3-hydroxycinnamic acid transport via proton symport, reversible (periplasm) (HCINNMt2rpp)
   trans-3-coumarate [periplasm] + hydron [periplasm] <-> trans-3-coumarate [cytosol] + hydron [cytosol]
   Genes: FOMECMBE_01772

33. L-histidine reversible transport via proton symport (periplasm) (HISt2rpp)
   hydron [periplasm] + L-histidine zwitterion [periplasm] <-> hydron [cytosol] + L-histidine zwitterion [cytosol]
   Genes: FOMECMBE_02084

34. D-galacturonate transport via proton symport, reversible (periplasm) (GALURt2rpp)
   aldehydo-D-galacturonate [periplasm] + hydron [periplasm] <-> aldehydo-D-galacturonate [cytosol] + hydron [cytosol]
   Genes: FOMECMBE_03510

35. D-gluconate transport via proton symport, reversible (periplasm) (GLCNt2rpp)
   D-gluconate [periplasm] + hydron [periplasm] <-> D-gluconate [cytosol] + hydron [cytosol]
   Genes: FOMECMBE_02285 or FOMECMBE_03196 or FOMECMBE_03221 or FOMECMBE_02317

36. D-glucarate transport via proton symport, reversible (periplasm) (GLCRt2rpp)
   D-glucarate(2-) [periplasm] + hydron [periplasm] <-> D-glucarate(2-) [cytosol] + hydron [cytosol]
   Genes: FOMECMBE_03481 or FOMECMBE_03879

37. 3-phenylpropionate transport via proton symport, reversible (periplasm) (PPPNt2rpp)
   hydron [periplasm] + 3-phenylpropionate [periplasm] <-> hydron [cytosol] + 3-phenylpropionate [cytosol]
   Genes: FOMECMBE_04107

38. D-glucuronate transport via proton symport, reversible (periplasm) (GLCURt2rpp)
   D-glucopyranuronate [periplasm] + hydron [periplasm] <-> D-glucopyranuronate [cytosol] + hydron [cytosol]
   Genes: FOMECMBE_02683 or FOMECMBE_03510

39. glycolate transport via proton symport, reversible (periplasm) (GLYCLTt2rpp)
   glycolate [periplasm] + hydron [periplasm] <-> glycolate [cytosol] + hydron [cytosol]
   Genes: FOMECMBE_02998 or FOMECMBE_03629

40. 3-(3-hydroxyphenyl)propionate transport via proton symport, reversible (periplasm) (HPPPNt2rpp)
   3-(3-hydroxyphenyl)propanoate [periplasm] + hydron [periplasm] <-> 3-(3-hydroxyphenyl)propanoate [cytosol] + hydron [cytosol]
   Genes: FOMECMBE_01772

41. D-lactate transport via proton symport (periplasm) (D_LACt2pp)
   hydron [periplasm] + (R)-lactate [periplasm] <-> hydron [cytosol] + (R)-lactate [cytosol]
   Genes: FOMECMBE_02998 or FOMECMBE_03629

42. L-phenylalanine reversible transport via proton symport (periplasm) (PHEt2rpp)
   hydron [periplasm] + L-phenylalanine zwitterion [periplasm] <-> hydron [cytosol] + L-phenylalanine zwitterion [cytosol]
   Genes: FOMECMBE_01512 or FOMECMBE_02084

43. 5-Dehydro-D-gluconate transport via proton symport, reversible (periplasm) (5DGLCNt2rpp)
   5-dehydro-D-gluconate [periplasm] + hydron [periplasm] <-> 5-dehydro-D-gluconate [cytosol] + hydron [cytosol]
   Genes: FOMECMBE_02317

44. 5-Methylthio-D-ribose transport via proton symport (periplasm) (5MTRtpp)
   S-methyl-5-thio-D-ribofuranose [cytosol] + hydron [cytosol] -> S-methyl-5-thio-D-ribofuranose [periplasm] + hydron [periplasm]

45. thymidine transport in via proton symport (periplasm) (THMDt2pp)
   hydron [periplasm] + thymidine [periplasm] -> hydron [cytosol] + thymidine [cytosol]
   Genes: FOMECMBE_03685 or FOMECMBE_04245

46. 3-hydroxypropionate transport via proton symport (periplasm) (3HPPtpp)
   3-hydroxypropionate [cytosol] + hydron [cytosol] -> 3-hydroxypropionate [periplasm] + hydron [periplasm]

47. D-xylose transport in via proton symport (periplasm) (XYLt2pp)
   hydron [periplasm] + D-xylopyranose [periplasm] -> hydron [cytosol] + D-xylopyranose [cytosol]
   Genes: FOMECMBE_02544

48. Xanthosine transport via proton symport (periplasm) (XTSNt2rpp)
   hydron [periplasm] + xanthosine [periplasm] <-> hydron [cytosol] + xanthosine [cytosol]
   Genes: GAP

49. acetoacetate transport via proton symport  (periplasm) (ACACt2pp)
   acetoacetate [periplasm] + hydron [periplasm] <-> acetoacetate [cytosol] + hydron [cytosol]
   Genes: GAP

50. Butyrate transport via proton symport, reversible (periplasm) (BUTt2rpp)
   butyrate [periplasm] + hydron [periplasm] <-> butyrate [cytosol] + hydron [cytosol]
   Genes: GAP

51. hexanoate transport via proton symport, reversible (periplasm) (HEXt2rpp)
   hydron [periplasm] + hexanoate [periplasm] <-> hydron [cytosol] + hexanoate [cytosol]
   Genes: GAP

52. p-aminobenzoyl glutamate:H+ symporter (4ABZGLUtr)
   N-(4-aminobenzoyl)-L-glutamate [periplasm] + hydron [periplasm] <-> N-(4-aminobenzoyl)-L-glutamate [cytosol] + hydron [cytosol]
   Genes: GAP

53. N-acetylneuraminate proton symport (periplasm) (ACNAMt2pp)
   N-acetyl-beta-neuraminate [periplasm] + hydron [periplasm] -> N-acetyl-beta-neuraminate [cytosol] + hydron [cytosol]
   Genes: FOMECMBE_03390

54. adenosine transport in via proton symport (periplasm) (ADNt2pp)
   adenosine [periplasm] + hydron [periplasm] -> adenosine [cytosol] + hydron [cytosol]
   Genes: FOMECMBE_03685 or FOMECMBE_04245

55. L-aspartate transport in via proton symport (periplasm) (ASPt2pp)
   L-aspartate(1-) [periplasm] + hydron [periplasm] -> L-aspartate(1-) [cytosol] + hydron [cytosol]
   Genes: FOMECMBE_02498

56. succinate:aspartate antiporter (periplasm) (SUCASPtpp)
   L-aspartate(1-) [periplasm] + succinate(2-) [cytosol] <-> L-aspartate(1-) [cytosol] + succinate(2-) [periplasm]
   Genes: FOMECMBE_02440 or FOMECMBE_02456 or FOMECMBE_01464

57. L-aspartate uptake via facillitated diffusion (ASPtpp)
   L-aspartate(1-) [periplasm] <-> L-aspartate(1-) [cytosol]
   Genes: FOMECMBE_00837

58. succinate:fumarate antiporter (periplasm) (SUCFUMtpp)
   fumarate(2-) [periplasm] + succinate(2-) [cytosol] <-> fumarate(2-) [cytosol] + succinate(2-) [periplasm]
   Genes: FOMECMBE_02456 or FOMECMBE_01464 or FOMECMBE_02440

59. fumarate transport via diffusion in (periplasm) (FUMt1pp)
   fumarate(2-) [periplasm] <-> fumarate(2-) [cytosol]
   Genes: FOMECMBE_00837

60. Tartrate/succinate antiporter (periplasm) (TARTRt7pp)
   succinate(2-) [cytosol] + L-tartrate(2-) [periplasm] <-> succinate(2-) [periplasm] + L-tartrate(2-) [cytosol]
   Genes: FOMECMBE_03540

61. Succintate transport via proton symport (3 H) (periplasm) (SUCCt2_3pp)
   3 hydron [periplasm] + succinate(2-) [periplasm] -> 3 hydron [cytosol] + succinate(2-) [cytosol]
   Genes: FOMECMBE_02456 or FOMECMBE_02440

62. Citrate transport via succinate antiport (periplasm) (CITt7pp)
   citrate(3-) [periplasm] + succinate(2-) [cytosol] -> citrate(3-) [cytosol] + succinate(2-) [periplasm]
   Genes: FOMECMBE_01473

63. citrate transport out via proton antiport (periplasm) (CITt3pp)
   citrate(3-) [cytosol] + hydron [periplasm] -> citrate(3-) [periplasm] + hydron [cytosol]

64. succinate:malate antiporter (periplasm) (SUCMALtpp)
   (S)-malate(2-) [periplasm] + succinate(2-) [cytosol] <-> (S)-malate(2-) [cytosol] + succinate(2-) [periplasm]
   Genes: FOMECMBE_02440 or FOMECMBE_02456 or FOMECMBE_01464

65. L-malate transport out via proton antiport (periplasm) (MALt3pp)
   hydron [periplasm] + (S)-malate(2-) [cytosol] -> hydron [cytosol] + (S)-malate(2-) [periplasm]

66. Malate transport via proton symport (2 H) (periplasm) (MALt2_2pp)
   2 hydron [periplasm] + (S)-malate(2-) [periplasm] -> 2 hydron [cytosol] + (S)-malate(2-) [cytosol]
   Genes: FOMECMBE_03074

67. Malate transport via proton symport (3 H) (periplasm) (MALt2_3pp)
   3 hydron [periplasm] + (S)-malate(2-) [periplasm] -> 3 hydron [cytosol] + (S)-malate(2-) [cytosol]
   Genes: FOMECMBE_02456 or FOMECMBE_02440

68. succinate:D-tartrate antiporter (periplasm) (SUCTARTtpp)
   succinate(2-) [cytosol] + D-tartrate(2-) [periplasm] <-> succinate(2-) [periplasm] + D-tartrate(2-) [cytosol]
   Genes: FOMECMBE_02456

69. succinate transport via diffusion in (periplasm) (SUCCt1pp)
   succinate(2-) [periplasm] <-> succinate(2-) [cytosol]
   Genes: FOMECMBE_00837

70. Aspartate transport via proton symport (2 H) (periplasm) (ASPt2_2pp)
   L-aspartate(1-) [periplasm] + 2 hydron [periplasm] -> L-aspartate(1-) [cytosol] + 2 hydron [cytosol]
   Genes: FOMECMBE_03074

71. L-asparate transport via proton symport (3 H) (periplasm) (ASPt2_3pp)
   L-aspartate(1-) [periplasm] + 3 hydron [periplasm] -> L-aspartate(1-) [cytosol] + 3 hydron [cytosol]
   Genes: FOMECMBE_02440 or FOMECMBE_02456

72. deoxyguanosine transport in via proton symport (periplasm) (DGSNt2pp)
   2'-deoxyguanosine [periplasm] + hydron [periplasm] -> 2'-deoxyguanosine [cytosol] + hydron [cytosol]
   Genes: FOMECMBE_03685

73. deoxyinosine transport in via proton symport (periplasm) (DINSt2pp)
   2'-deoxyinosine [periplasm] + hydron [periplasm] -> 2'-deoxyinosine [cytosol] + hydron [cytosol]
   Genes: FOMECMBE_03685

74. deoxyuridine transport in via proton symport (periplasm) (DURIt2pp)
   2'-deoxyuridine [periplasm] + hydron [periplasm] -> 2'-deoxyuridine [cytosol] + hydron [cytosol]
   Genes: FOMECMBE_04245 or FOMECMBE_03685

75. D-galactose transport in via proton symport (periplasm) (GALt2pp)
   alpha-D-galactose [periplasm] + hydron [periplasm] -> alpha-D-galactose [cytosol] + hydron [cytosol]
   Genes: FOMECMBE_03706

76. Fumarate transport via proton symport (2 H) (periplasm) (FUMt2_2pp)
   fumarate(2-) [periplasm] + 2 hydron [periplasm] -> fumarate(2-) [cytosol] + 2 hydron [cytosol]
   Genes: FOMECMBE_03074

77. Fumarate transport via proton symport (3 H) (periplasm) (FUMt2_3pp)
   fumarate(2-) [periplasm] + 3 hydron [periplasm] -> fumarate(2-) [cytosol] + 3 hydron [cytosol]
   Genes: FOMECMBE_02440 or FOMECMBE_02456 or FOMECMBE_01464

78. cytosine transport in via proton symport (periplasm) (CSNt2pp)
   cytosine [periplasm] + hydron [periplasm] -> cytosine [cytosol] + hydron [cytosol]
   Genes: FOMECMBE_01791

79. Cyanate transport via proton symport (periplasm) (CYNTt2pp)
   cyanate [periplasm] + hydron [periplasm] -> cyanate [cytosol] + hydron [cytosol]
   Genes: FOMECMBE_01786

80. cytidine transport in via proton symport (periplasm) (CYTDt2pp)
   cytidine [periplasm] + hydron [periplasm] -> cytidine [cytosol] + hydron [cytosol]
   Genes: FOMECMBE_04245 or FOMECMBE_03685

81. deoxyadenosine transport in via proton symport (periplasm) (DADNt2pp)
   2'-deoxyadenosine [periplasm] + hydron [periplasm] -> 2'-deoxyadenosine [cytosol] + hydron [cytosol]
   Genes: FOMECMBE_04245 or FOMECMBE_03685

82. deoxycytidine transport in via proton symport (periplasm) (DCYTt2pp)
   2'-deoxycytidine [periplasm] + hydron [periplasm] -> 2'-deoxycytidine [cytosol] + hydron [cytosol]
   Genes: FOMECMBE_04245 or FOMECMBE_03685

83. Lysine/Cadaverine antiporter (periplasm) (CADVtpp)
   cadaverine(2+) [cytosol] + hydron [periplasm] + L-lysinium(1+) [periplasm] -> cadaverine(2+) [periplasm] + hydron [cytosol] + L-lysinium(1+) [cytosol]
   Genes: FOMECMBE_02446

84. L-lysine transport out via proton antiport (cytoplasm to periplasm) (LYSt3pp)
   hydron [periplasm] + L-lysinium(1+) [cytosol] -> hydron [cytosol] + L-lysinium(1+) [periplasm]
   Genes: FOMECMBE_03727 or FOMECMBE_01202

85. L-lysine transport via ABC system (periplasm) (LYSabcpp), EC 3.6.3.21
   ATP(4-) [cytosol] + H2O [cytosol] + L-lysinium(1+) [periplasm] -> ADP(3-) [cytosol] + hydron [cytosol] + L-lysinium(1+) [cytosol] + phosphate [cytosol]
   Genes: FOMECMBE_04316 and FOMECMBE_04318 and FOMECMBE_04314 and FOMECMBE_04317

86. L-lysine transport in via proton symport (periplasm) (LYSt2pp)
   hydron [periplasm] + L-lysinium(1+) [periplasm] -> hydron [cytosol] + L-lysinium(1+) [cytosol]
   Genes: FOMECMBE_04467

87. enterochelin transport (secretion) (FEENTERtpp)
   enterobactin [cytosol] + hydron [periplasm] -> enterobactin [periplasm] + hydron [cytosol]
   Genes: FOMECMBE_01495

88. putrescine transport in via proton symport (PTRCt2pp)
   hydron [periplasm] + 1,4-butanediammonium [periplasm] -> hydron [cytosol] + 1,4-butanediammonium [cytosol]
   Genes: FOMECMBE_01402 or FOMECMBE_00741 or FOMECMBE_00097

89. putrescine/ornithine antiporter (periplasm) (PTRCORNt7pp)
   L-ornithinium(1+) [cytosol] + 1,4-butanediammonium [periplasm] <-> L-ornithinium(1+) [periplasm] + 1,4-butanediammonium [cytosol]
   Genes: FOMECMBE_01402

90. ornithine transport via ABC system (periplasm) (ORNabcpp), EC 3.6.3.21
   ATP(4-) [cytosol] + H2O [cytosol] + L-ornithinium(1+) [periplasm] -> ADP(3-) [cytosol] + hydron [cytosol] + L-ornithinium(1+) [cytosol] + phosphate [cytosol]
   Genes: FOMECMBE_04317 and FOMECMBE_04316 and FOMECMBE_04318 and FOMECMBE_04314

91. arginine/ornithine antiporter (periplasm) (ARGORNt7pp)
   L-argininium(1+) [periplasm] + L-ornithinium(1+) [cytosol] <-> L-argininium(1+) [cytosol] + L-ornithinium(1+) [periplasm]
   Genes: FOMECMBE_00518

92. Arginine/agmatine antiport (periplasm) (ARGAGMt7pp)
   agmatinium(2+) [cytosol] + L-argininium(1+) [periplasm] <-> agmatinium(2+) [periplasm] + L-argininium(1+) [cytosol]
   Genes: FOMECMBE_02464

93. L-arginine transport out via proton antiport (cytoplasm to periplasm) (ARGt3pp)
   L-argininium(1+) [cytosol] + hydron [periplasm] -> L-argininium(1+) [periplasm] + hydron [cytosol]
   Genes: FOMECMBE_03727

94. L-arginine transport via ABC system (periplasm) (ARGabcpp), EC 3.6.3.21
   L-argininium(1+) [periplasm] + ATP(4-) [cytosol] + H2O [cytosol] -> ADP(3-) [cytosol] + L-argininium(1+) [cytosol] + hydron [cytosol] + phosphate [cytosol]
   Genes: (FOMECMBE_04316 and FOMECMBE_04318 and FOMECMBE_04314 and FOMECMBE_04317) or (FOMECMBE_01213 and FOMECMBE_01218 and FOMECMBE_01214 and FOMECMBE_01215 and FOMECMBE_01216)

95. Lipoate transport via proton symport (periplasm) (LIPOt2pp)
   hydron [periplasm] + (R)-lipoic acid [periplasm] -> hydron [cytosol] + (R)-lipoic acid [cytosol]

96. shikimate transport in via proton symport (periplasm) (SKMt2pp)
   hydron [periplasm] + shikimate [periplasm] -> hydron [cytosol] + shikimate [cytosol]
   Genes: FOMECMBE_00129

97. melibiose transport in via symport (periplasm) (MELIBt2pp)
   hydron [periplasm] + melibiose [periplasm] -> hydron [cytosol] + melibiose [cytosol]
   Genes: FOMECMBE_02459 or FOMECMBE_01784

98. melibiose transport in via antiport (periplasm) (MELIBt3ipp)
   hydron [periplasm] + melibiose [cytosol] -> hydron [cytosol] + melibiose [periplasm]
   Genes: FOMECMBE_00562

99. L-rhamnose transport via proton symport (periplasm) (RMNtpp)
   hydron [periplasm] + L-rhamnopyranose [periplasm] -> hydron [cytosol] + L-rhamnopyranose [cytosol]
   Genes: FOMECMBE_02685

100. inosine transport in via proton symport (periplasm) (INSt2pp)
   hydron [periplasm] + inosine [periplasm] -> hydron [cytosol] + inosine [cytosol]
   Genes: FOMECMBE_03685 or FOMECMBE_04245

101. inosine transport out via proton antiport (perisplasm) (INSt3pp)
   hydron [periplasm] + inosine [cytosol] -> hydron [cytosol] + inosine [periplasm]
   Genes: FOMECMBE_02933

102. L-Lyxose transport via proton symport (periplasm) (LYXt2pp)
   hydron [periplasm] + L-lyxopyranose [periplasm] -> hydron [cytosol] + L-lyxopyranose [cytosol]
   Genes: FOMECMBE_02685

103. Lactose transport via proton aniport (periplasm) (LCTSt3ipp)
   hydron [periplasm] + lactose [cytosol] -> hydron [cytosol] + lactose [periplasm]
   Genes: FOMECMBE_00562 or FOMECMBE_04453

104. Lactose transport via proton symport (periplasm) (LCTStpp)
   hydron [periplasm] + lactose [periplasm] -> hydron [cytosol] + lactose [cytosol]
   Genes: FOMECMBE_01784

105. D-glucose transport in via proton symport (periplasm) (GLCt2pp)
   D-glucopyranose [periplasm] + hydron [periplasm] -> D-glucopyranose [cytosol] + hydron [cytosol]
   Genes: FOMECMBE_03706

106. xanthine transport in via proton symport (periplasm) (XANt2pp)
   hydron [periplasm] + 7H-xanthine [periplasm] -> hydron [cytosol] + 7H-xanthine [cytosol]
   Genes: FOMECMBE_03769 or FOMECMBE_02949 or FOMECMBE_03764

107. xanthine reversible transport (periplasm) (XANtpp)
   7H-xanthine [periplasm] <-> 7H-xanthine [cytosol]

108. guanine transport in via proton symport (periplasm) (GUAt2pp)
   guanine [periplasm] + hydron [periplasm] -> guanine [cytosol] + hydron [cytosol]
   Genes: FOMECMBE_02949

109. Guanine transport via diffusion (periplasm) (GUAtpp)
   guanine [periplasm] <-> guanine [cytosol]
   Genes: FOMECMBE_03767 or FOMECMBE_02511

110. formate transport via proton symport (uptake only, periplasm) (FORt2pp)
   formate [periplasm] + hydron [periplasm] -> formate [cytosol] + hydron [cytosol]
   Genes: FOMECMBE_01174 or FOMECMBE_04159

111. formate transport via diffusion (cytoplasm to periplasm) (FORtppi)
   formate [cytosol] -> formate [periplasm]
   Genes: FOMECMBE_01174 or FOMECMBE_04159

112. manganese (Mn+2) transport in via proton symport (periplasm) (MNt2pp)
   hydron [periplasm] + manganese(2+) [periplasm] -> hydron [cytosol] + manganese(2+) [cytosol]
   Genes: FOMECMBE_04246

113. L-homoserineserine efflux via proton symport (HOMt2pp)
   hydron [periplasm] + L-homoserine [cytosol] -> hydron [cytosol] + L-homoserine [periplasm]
   Genes: FOMECMBE_01269 or FOMECMBE_02762

114. uracil transport in via proton symport (periplasm) (URAt2pp)
   hydron [periplasm] + uracil [periplasm] -> hydron [cytosol] + uracil [cytosol]
   Genes: FOMECMBE_04154 or FOMECMBE_01074

115. uracil export via facillitated diffusion (periplasm) (URAtpp)
   uracil [cytosol] -> uracil [periplasm]

116. guanosine transport in via proton symport (periplasm) (GSNt2pp)
   guanosine [periplasm] + hydron [periplasm] -> guanosine [cytosol] + hydron [cytosol]
   Genes: FOMECMBE_03685

117. guanosine transport out via proton antiport (periplasm) (GSNt3pp)
   guanosine [cytosol] + hydron [periplasm] -> guanosine [periplasm] + hydron [cytosol]
   Genes: FOMECMBE_02933

118. Glycine betaine transport via proton symport (periplasm) (GLYBt2pp)
   glycine betaine [periplasm] + hydron [periplasm] -> glycine betaine [cytosol] + hydron [cytosol]
   Genes: FOMECMBE_00318 or FOMECMBE_02469

119. Glycine betaine transport via proton antiport (periplasm) (GLYBt3pp)
   glycine betaine [cytosol] + hydron [periplasm] -> glycine betaine [periplasm] + hydron [cytosol]
   Genes: FOMECMBE_01569

120. Glycine betaine transport via ABC system (periplasm) (GLYBabcpp)
   ATP(4-) [cytosol] + glycine betaine [periplasm] + H2O [cytosol] -> ADP(3-) [cytosol] + glycine betaine [cytosol] + hydron [cytosol] + phosphate [cytosol]
   Genes: (FOMECMBE_04491 and FOMECMBE_04493 and FOMECMBE_04492 and FOMECMBE_04494) or (FOMECMBE_03988 and FOMECMBE_03986 and FOMECMBE_03987)

121. D-galactonate transport via proton symport (periplasm) (GALCTNt2pp)
   D-galactonate [periplasm] + hydron [periplasm] -> D-galactonate [cytosol] + hydron [cytosol]
   Genes: FOMECMBE_02893

122. D-serine transport in via proton symport (periplasm) (DSERt2pp)
   hydron [periplasm] + D-serine [periplasm] -> hydron [cytosol] + D-serine [cytosol]
   Genes: FOMECMBE_02369

123. L-threonine efflux transport via proton antiport (periplasm) (THRt2pp)
   hydron [periplasm] + L-threonine zwitterion [cytosol] -> hydron [cytosol] + L-threonine zwitterion [periplasm]
   Genes: FOMECMBE_01269 or FOMECMBE_02763

124. L-threonine transport via ABC system (periplasm) (THRabcpp)
   ATP(4-) [cytosol] + H2O [cytosol] + L-threonine zwitterion [periplasm] -> ADP(3-) [cytosol] + hydron [cytosol] + phosphate [cytosol] + L-threonine zwitterion [cytosol]
   Genes: FOMECMBE_03180 and FOMECMBE_03181 and FOMECMBE_03174 and FOMECMBE_03179 and FOMECMBE_03182

125. L-threonine  via sodium symport (periplasm) (THRt4pp)
   sodium(1+) [periplasm] + L-threonine zwitterion [periplasm] -> sodium(1+) [cytosol] + L-threonine zwitterion [cytosol]
   Genes: FOMECMBE_03514

126. L-threonine reversible transport via proton symport (periplasm) (THRt2rpp)
   hydron [periplasm] + L-threonine zwitterion [periplasm] -> hydron [cytosol] + L-threonine zwitterion [cytosol]
   Genes: FOMECMBE_03489

127. Orotate transport via proton symport (2 H) (periplasm) (OROTt2_2pp)
   2 hydron [periplasm] + orotate [periplasm] -> 2 hydron [cytosol] + orotate [cytosol]
   Genes: FOMECMBE_03074

128. D-Malate transport via proton symport (2 H) (periplasm) (MALDt2_2pp)
   2 hydron [periplasm] + (R)-malate(2-) [periplasm] -> 2 hydron [cytosol] + (R)-malate(2-) [cytosol]
   Genes: FOMECMBE_03074

129. choline transport via proton symport (periplasm) (CHLt2pp)
   choline [periplasm] + hydron [periplasm] -> choline [cytosol] + hydron [cytosol]
   Genes: FOMECMBE_01817 or FOMECMBE_00318

130. choline transport via proton antiport (periplasm) (CHLt3pp)
   choline [cytosol] + hydron [periplasm] -> choline [periplasm] + hydron [cytosol]
   Genes: FOMECMBE_01569

131. choline transport via ABC system (periplasm) (CHLabcpp)
   ATP(4-) [cytosol] + choline [periplasm] + H2O [cytosol] -> ADP(3-) [cytosol] + choline [cytosol] + hydron [cytosol] + phosphate [cytosol]
   Genes: FOMECMBE_04493 and FOMECMBE_04494 and FOMECMBE_04491 and FOMECMBE_04492

132. Fructoselysine transport via proton symport (periplasm) (FRULYSt2pp)
   fructosyllysine(1+) [periplasm] + hydron [periplasm] -> fructosyllysine(1+) [cytosol] + hydron [cytosol]
   Genes: FOMECMBE_03258

133. psicoselysine transport via proton symport (periplasm) (PSCLYSt2pp)
   hydron [periplasm] + psicosyllysine(1+) [periplasm] -> hydron [cytosol] + psicosyllysine(1+) [cytosol]
   Genes: FOMECMBE_03258

134. L-phenylalanine transport out (periplasm) (PHEtipp)
   L-phenylalanine zwitterion [cytosol] -> L-phenylalanine zwitterion [periplasm]
   Genes: FOMECMBE_00618

135. L-tyrosine transport out (periplasm) (TYRtipp)
   L-tyrosine [cytosol] -> L-tyrosine [periplasm]
   Genes: FOMECMBE_00618

136. L-tryptophan transport out (periplasm) (TRPtipp)
   L-tryptophan zwitterion [cytosol] -> L-tryptophan zwitterion [periplasm]
   Genes: FOMECMBE_00618

137. taurine transport via ABC system (periplasm) (TAURabcpp), EC 3.6.3.36
   ATP(4-) [cytosol] + H2O [cytosol] + taurine [periplasm] -> ADP(3-) [cytosol] + hydron [cytosol] + phosphate [cytosol] + taurine [cytosol]
   Genes: FOMECMBE_01761 and FOMECMBE_01759 and FOMECMBE_01760

138. NMN transport via NMN glycohydrolase (periplasm) (NMNt7pp), EC 3.2.2.14
   H2O [cytosol] + NMN(-) [periplasm] -> hydron [cytosol] + nicotinamide [cytosol] + D-ribofuranose 5-phosphate(2-) [cytosol]

139. thiamine transport via ABC system (periplasm) (THMabcpp)
   ATP(4-) [cytosol] + H2O [cytosol] + thiamine(1+) [periplasm] -> ADP(3-) [cytosol] + hydron [cytosol] + phosphate [cytosol] + thiamine(1+) [cytosol]
   Genes: FOMECMBE_02126 and FOMECMBE_02124 and FOMECMBE_02125

140. trehalose transport via PEP:Pyr PTS (periplasm) (TREptspp), EC 2.7.1.69
   phosphonatoenolpyruvate [cytosol] + alpha,alpha-trehalose [periplasm] -> pyruvate [cytosol] + alpha,alpha-trehalose 6-phosphate(2-) [cytosol]
   Genes: FOMECMBE_04226 and FOMECMBE_02339 and FOMECMBE_04227 and FOMECMBE_04228

141. D-xylose transport via ABC system (periplasm) (XYLabcpp)
   ATP(4-) [cytosol] + H2O [cytosol] + D-xylopyranose [periplasm] -> ADP(3-) [cytosol] + hydron [cytosol] + phosphate [cytosol] + D-xylopyranose [cytosol]
   Genes: FOMECMBE_03026 and FOMECMBE_03028 and FOMECMBE_03027

142. Cob(1)alamin transport via ABC system (periplasm) (CBL1abcpp), EC 3.6.3.33
   ATP(4-) [cytosol] + cob(I)alamin(1-) [periplasm] + H2O [cytosol] -> ADP(3-) [cytosol] + cob(I)alamin(1-) [cytosol] + hydron [cytosol] + phosphate [cytosol]
   Genes: FOMECMBE_00410 and FOMECMBE_02037 and FOMECMBE_00408

143. N-Acetyl-D-glucosamine transport via PEP:Pyr PTS  (periplasm) (ACGAptspp)
   N-acetyl-D-glucosamine [periplasm] + phosphonatoenolpyruvate [cytosol] -> N-acetyl-D-glucosamine 6-phosphate(2-) [cytosol] + pyruvate [cytosol]
   Genes: (FOMECMBE_04227 and FOMECMBE_04226 and FOMECMBE_04228 and FOMECMBE_00925) or (FOMECMBE_04228 and FOMECMBE_04227 and FOMECMBE_01412)

144. N-acetyl-D-mannosamine transport via PTS  (periplasm) (ACMANAptspp)
   N-acetyl-D-mannosamine [periplasm] + phosphonatoenolpyruvate [cytosol] -> N-acetyl-D-mannopyranosamine 6-phosphate(2-) [cytosol] + pyruvate [cytosol]
   Genes: FOMECMBE_04228 and FOMECMBE_00300 and FOMECMBE_04227 and FOMECMBE_00301 and FOMECMBE_00299

145. M-diaminopimelic acid ABC transport (periplasm) (DAPabcpp)
   meso-2,6-diaminopimelic acid dizwitterion [periplasm] + ATP(4-) [cytosol] + H2O [cytosol] -> meso-2,6-diaminopimelic acid dizwitterion [cytosol] + ADP(3-) [cytosol] + hydron [cytosol] + phosphate [cytosol]

146. Na+/Acetate symport (periplasm) (ACt4pp)
   acetate [periplasm] + sodium(1+) [periplasm] -> acetate [cytosol] + sodium(1+) [cytosol]
   Genes: FOMECMBE_02508

147. Dihydroxyacetone transport via facilitated diffusion (periplasm) (DHAtpp)
   dihydroxyacetone [periplasm] <-> dihydroxyacetone [cytosol]

148. L-aspartate transport via ABC system (periplasm) (ASPabcpp), EC 3.6.3.21
   L-aspartate(1-) [periplasm] + ATP(4-) [cytosol] + H2O [cytosol] -> ADP(3-) [cytosol] + L-aspartate(1-) [cytosol] + hydron [cytosol] + phosphate [cytosol]
   Genes: FOMECMBE_01431 and FOMECMBE_01433 and FOMECMBE_01430 and FOMECMBE_01432

149. Hypoxanthine transport (periplasm) (HYXNtpp)
   hypoxanthine [periplasm] <-> hypoxanthine [cytosol]
   Genes: FOMECMBE_02511 or FOMECMBE_03767

150. Nicotinic acid uptake (periplasm) (NACtpp)
   nicotinate [periplasm] -> nicotinate [cytosol]

151. Carnitine/butyrobetaine antiporter (periplasm) (CRNt7pp)
   (R)-carnitine [periplasm] + 4-(trimethylammonio)butanoate [cytosol] -> (R)-carnitine [cytosol] + 4-(trimethylammonio)butanoate [periplasm]
   Genes: FOMECMBE_02152

152. D-fructose transport via PEP:Pyr PTS (periplasm) (FRUptspp)
   beta-D-fructofuranose [periplasm] + phosphonatoenolpyruvate [cytosol] -> beta-D-fructofuranose 1-phosphate(2-) [cytosol] + pyruvate [cytosol]
   Genes: FOMECMBE_04228 and FOMECMBE_04456 and FOMECMBE_04454 and FOMECMBE_04227

153. D-sorbitol transport via PEP:Pyr PTS (periplasm) (SBTptspp)
   phosphonatoenolpyruvate [cytosol] + D-glucitol [periplasm] -> pyruvate [cytosol] + D-glucitol 6-phosphate(2-) [cytosol]
   Genes: FOMECMBE_04227 and FOMECMBE_03959 and FOMECMBE_03960 and FOMECMBE_03961 and FOMECMBE_04228

154. butanesulfonate transport via ABC system (periplasm) (BUTSO3abcpp)
   ATP(4-) [cytosol] + butane-1-sulfonate [periplasm] + H2O [cytosol] -> ADP(3-) [cytosol] + butane-1-sulfonate [cytosol] + hydron [cytosol] + phosphate [cytosol]
   Genes: (FOMECMBE_01144 and FOMECMBE_01145 and FOMECMBE_01142) or (FOMECMBE_01760 and FOMECMBE_01761 and FOMECMBE_01759)

155. ethanesulfonate transport via ABC system (periplasm) (ETHSO3abcpp)
   ATP(4-) [cytosol] + ethanesulfonate [periplasm] + H2O [cytosol] -> ADP(3-) [cytosol] + ethanesulfonate [cytosol] + hydron [cytosol] + phosphate [cytosol]
   Genes: FOMECMBE_01144 and FOMECMBE_01145 and FOMECMBE_01142

156. sulfoacetate transport via ABC system (periplasm) (SULFACabcpp)
   ATP(4-) [cytosol] + H2O [cytosol] + sulfonatoacetate [periplasm] -> ADP(3-) [cytosol] + hydron [cytosol] + phosphate [cytosol] + sulfonatoacetate [cytosol]
   Genes: FOMECMBE_01144 and FOMECMBE_01145 and FOMECMBE_01142

157. protoheme transport via ABC system (periplasm) (PHEMEabcpp), EC 3.6.3.41
   ATP(4-) [cytosol] + H2O [cytosol] + ferroheme b(2-) [cytosol] -> ADP(3-) [cytosol] + hydron [cytosol] + ferroheme b(2-) [periplasm] + phosphate [cytosol]
   Genes: FOMECMBE_04426 and FOMECMBE_04425 and FOMECMBE_04427 and FOMECMBE_04424 and FOMECMBE_04423

158. L-methionine S-oxide transport via ABC system (periplasm) (METSOX1abcpp)
   ATP(4-) [cytosol] + H2O [cytosol] + L-methionine (S)-S-oxide [periplasm] -> ADP(3-) [cytosol] + hydron [cytosol] + L-methionine (S)-S-oxide [cytosol] + phosphate [cytosol]